AGORA2 Enterococcus faecalis D173: Aminosugar metabolism
Organism: Enterococcus faecalis D173
11 reactions and 14 genes.

1. N-Acetylglucosamine Kinase, EC 2.7.1.59
   N-acetyl-D-glucosamine + ATP -> N-acetyl-D-glucosamine 6-phosphate(2-) + ADP + H+  (cytosol)

2. N-Acetylglucosamine-6-Phosphate Deacetylase, EC 3.5.1.25
   N-acetyl-D-glucosamine 6-phosphate(2-) + H2O -> Acetate + D-Glucosamine 6-phosphate  (cytosol)
   Genes: WOS_RS16710 or WOS_RS09575

3. Glucosamine-6-Phosphate Deaminase, EC 3.5.99.6
   D-Glucosamine 6-phosphate + H2O -> D-Fructose 6-phosphate + Ammonium  (cytosol)
   Genes: WOS_RS05825

4. Glutamine-Fructose-6-Phosphate Transaminase, EC 2.6.1.16
   D-Fructose 6-phosphate + L-glutamine -> D-Glucosamine 6-phosphate + L-glutamate  (cytosol)
   Genes: 1169310.3.1852.peg

5. UDP-N-Acetylglucosamine Diphosphorylase, EC 2.7.7.23
   N-Acetyl-D-glucosamine 1-phosphate + H+ + UTP -> Diphosphate + UDP-N-acetyl-alpha-D-glucosamine(2-)  (cytosol)
   Genes: 1169310.3.141_5_4.peg

6. UDP-N-acetylglucosamine 2-epimerase, EC 5.1.3.14
   UDP-N-acetyl-alpha-D-glucosamine(2-) <-> UDP-N-acetyl-D-mannosamine  (cytosol)
   Genes: WOS_RS16160

7. beta-1,4-N-acetylmannosaminyltransferase, EC 2.4.1.187
   UDP-N-acetyl-D-mannosamine + Undecaprenyl diphospho N-acetyl-glucosamine <-> N-Acetyl-beta-D-mannosaminyl-1,4-N-acetyl-D- glucosaminyldiphosphoundecaprenol + H+ + UDP  (cytosol)
   Genes: WOS_RS08840

8. UDP-N-acetyl-D-glucosamine 2-epimerase (Hydrolysis), EC 3.2.1.183, 5.1.3.14, 5.1.3.7
   H2O + UDP-N-acetyl-alpha-D-glucosamine(2-) <-> N-acetyl-D-mannosamine + H+ + UDP  (cytosol)
   Genes: WOS_RS16160

9. UDP-N-Acetylglucosamine 4-Epimerase, EC 5.1.3.7
   UDP-N-acetyl-alpha-D-glucosamine(2-) <-> UDP-N-acetyl-D-galactosamine(2-)  (cytosol)
   Genes: WOS_RS15465 or WOS_RS08350 or WOS_RS12970 or WOS_RS06235

10. UDP-N-acetylglucosamine 1-carboxyvinyltransferase (EC 2.5.1.7)
   Phosphoenolpyruvate + UDP-N-acetyl-alpha-D-glucosamine(2-) <-> phosphate + UDP-N-acetyl-3-O-(1-carboxyvinyl)-D-glucosamine  (cytosol)
   Genes: WOS_RS14370 or WOS_RS08820

11. UDPgalactopyranose mutase, EC 5.4.99.9
   UDP-D-galactose(2-) -> UDP-D-galacto-1,4-furanose  (cytosol)
   Genes: WOS_RS13985

Genes: WOS_RS16710, WOS_RS09575, WOS_RS05825, 1169310.3.1852.peg, WOS_RS08840, WOS_RS16160, WOS_RS15465, WOS_RS08350, WOS_RS12970, WOS_RS06235, WOS_RS14370, WOS_RS08820, 1169310.3.141_5_4.peg, WOS_RS13985